iCTB278 (ssbio/c_trachomatis): Glycine, serine and threonine metabolism
Organism: an organism or community that the file does not name
5 reactions and 6 genes.
The model file names no subsystems; reactions are grouped by the subsystem or pathway that their identifiers have in BiGG, VMH, KEGG or MetaCyc, so a group may be only a fragment of its pathway.

1. dihydrolipoylprotein:NAD+ oxidoreductase, EC 1.8.1.4
   NAD + Dihydrolipolprotein <-> NADH + H+ + Lipoylprotein  (cytosol)
   Genes: CTL0820

2. ATP:L-aspartate 4-phosphotransferase, EC 2.7.2.4
   ATP + L-Aspartate <-> ADP + 4-Phospho-L-aspartate  (cytosol)
   Genes: CTL0616

3. L-Aspartate-4-semialdehyde:NADP+ oxidoreductase (phosphorylating), EC 1.2.1.11
   NADPH + H+ + 4-Phospho-L-aspartate -> NADP + Phosphate + L-Aspartate4-semialdehyde  (cytosol)
   Genes: CTL0617

4. 5,10-Methylenetetrahydrofolate:glycine hydroxymethyltransferase, EC 2.1.2.1
   H2O + Glycine + 5-10-Methylenetetrahydrofolate <-> L-Serine + Tetrahydrofolate  (cytosol)
   Genes: CTL0691

5. L-serine hydro-lyase [adding 1-C-(indol-3-yl)glycerol 3-phosphate; L-tryptophan and glyceraldehyde-3-phosphate-forming], EC 4.2.1.20
   L-Serine + Indoleglycerol phosphate -> H2O + L-Tryptophan + Glyceraldehyde3-phosphate  (cytosol)
   Genes: CTL0423 and CTL0424

Genes: CTL0820, CTL0616, CTL0691, CTL0617, CTL0423, CTL0424